# Thiamine metabolism - Enterobacter sp. Crenshaw
KEGG pathway entc00730
Organism: Enterobacter sp. Crenshaw (Prokaryotes > Bacteria > Enterobacteria > Enterobacter)
Derived from the reference map by orthology, which does not show that the pathway is active here.
Only part of this genome's gene assignments is listed here.
Class: Metabolism > Metabolism of cofactors and vitamins

## Thiamine biosynthesis, prokaryotes, AIR (+ DXP/tyrosine) => TMP/TPP (module M00127, complete in this genome)
(1) Sulfur-carrier protein => Adenylyl-[sulfur-carrier protein]. Reaction R07459.
(2) Adenylyl-[sulfur-carrier protein] => Thiocarboxy-[sulfur-carrier protein]. [Enzyme]-S-sulfanylcysteine + Adenylyl-[sulfur-carrier protein] + Reduced acceptor <=> AMP + Thiocarboxy-[sulfur-carrier protein] + [Enzyme]-cysteine + Acceptor (R07461, EC 2.8.1.4). Catalysed by tRNA uracil 4-sulfurtransferase: thiI (NWV12_04640).
(3) New starting compound: L-Tyrosine => Iminoglycine. L-Tyrosine + S-Adenosyl-L-methionine + Reduced acceptor <=> Iminoglycine + 4-Cresol + 5'-Deoxyadenosine + L-Methionine + Acceptor (R10246, EC 4.1.99.19). Catalysed by 2-iminoacetate synthase: thiH (NWV12_01015).
(4) 1-Deoxy-D-xylulose 5-phosphate + Iminoglycine + Thiocarboxy-[sulfur-carrier protein] => 2-[(2R,5Z)-2-Carboxy-4-methylthiazol-5(2H)-ylidene]ethyl phosphate. 1-Deoxy-D-xylulose 5-phosphate + Iminoglycine + Thiocarboxy-[sulfur-carrier protein] <=> 2-[(2R,5Z)-2-Carboxy-4-methylthiazol-5(2H)-ylidene]ethyl phosphate + Sulfur-carrier protein + 2 H2O (R10247, EC 2.8.1.10). Catalysed by thiazole synthase: thiG (NWV12_01020).
(5) 2-[(2R,5Z)-2-Carboxy-4-methylthiazol-5(2H)-ylidene]ethyl phosphate => 2-(2-Carboxy-4-methylthiazol-5-yl)ethyl phosphate. Reaction R09977.
(6) New starting compound: Aminoimidazole ribotide => 4-Amino-2-methyl-5-(phosphooxymethyl)pyrimidine. Aminoimidazole ribotide + S-Adenosyl-L-methionine <=> 4-Amino-2-methyl-5-(phosphooxymethyl)pyrimidine + 5'-Deoxyadenosine + L-Methionine + Formate + CO (R03472, EC 4.1.99.17). Catalysed by phosphomethylpyrimidine synthase: thiC (NWV12_01040).
(7) 4-Amino-2-methyl-5-(phosphooxymethyl)pyrimidine => 4-Amino-5-hydroxymethyl-2-methylpyrimidine diphosphate. Reaction R04509.
(8) 4-Amino-5-hydroxymethyl-2-methylpyrimidine diphosphate + 2-(2-Carboxy-4-methylthiazol-5-yl)ethyl phosphate => Thiamin monophosphate. 4-Amino-5-hydroxymethyl-2-methylpyrimidine diphosphate + 2-(2-Carboxy-4-methylthiazol-5-yl)ethyl phosphate <=> Thiamin monophosphate + Diphosphate + CO2 (R10712, EC 2.5.1.3). Catalysed by thiamine-phosphate pyrophosphorylase: thiE (NWV12_01035).
(9) Thiamin monophosphate => Thiamin diphosphate. ATP + Thiamin monophosphate <=> ADP + Thiamin diphosphate (R00617, EC 2.7.4.16). Catalysed by thiamine-monophosphate kinase: thiL (NWV12_04615).

## Thiamine salvage pathway, HMP/HET => TMP (module M00899, complete in this genome)
(1) 5-(2-Hydroxyethyl)-4-methylthiazole => 4-Methyl-5-(2-phosphooxyethyl)thiazole. ATP + 5-(2-Hydroxyethyl)-4-methylthiazole <=> ADP + 4-Methyl-5-(2-phosphooxyethyl)thiazole (R04448, EC 2.7.1.50). Catalysed by hydroxyethylthiazole kinase: thiM (NWV12_14690).
(2) New starting compound: 4-Amino-5-hydroxymethyl-2-methylpyrimidine => 4-Amino-2-methyl-5-(phosphooxymethyl)pyrimidine. Reaction R03471.
(3) 4-Amino-2-methyl-5-(phosphooxymethyl)pyrimidine => 4-Amino-5-hydroxymethyl-2-methylpyrimidine diphosphate. Reaction R04509.
(4) 4-Amino-5-hydroxymethyl-2-methylpyrimidine diphosphate + 4-Methyl-5-(2-phosphooxyethyl)thiazole => Thiamin monophosphate. 4-Amino-5-hydroxymethyl-2-methylpyrimidine diphosphate + 4-Methyl-5-(2-phosphooxyethyl)thiazole <=> Diphosphate + Thiamin monophosphate (R03223, EC 2.5.1.3). Catalysed by thiamine-phosphate pyrophosphorylase: thiE.

## Further reactions
- Thiamin monophosphate => Thiamine. Thiamin monophosphate + H2O <=> Thiamine + Orthophosphate (R02135, EC 3.1.3.1). Catalysed by alkaline phosphatase: phoA (NWV12_04440).
- Thiamine => Thiamin monophosphate. ATP + Thiamine <=> ADP + Thiamin monophosphate (R02134, EC 2.7.1.89). Catalysed by thiamine kinase: thiK (NWV12_08160).
- D-Glyceraldehyde 3-phosphate + Pyruvate => 1-Deoxy-D-xylulose 5-phosphate. Pyruvate + D-Glyceraldehyde 3-phosphate <=> 1-Deoxy-D-xylulose 5-phosphate + CO2 (R05636, EC 2.2.1.7). Catalysed by 1-deoxy-D-xylulose-5-phosphate synthase: dxs (NWV12_04625).
- [Enzyme]-cysteine + L-Cysteine => [Enzyme]-S-sulfanylcysteine. [Enzyme]-cysteine + L-Cysteine <=> [Enzyme]-S-sulfanylcysteine + L-Alanine (R07460, EC 2.8.1.7). Catalysed by cysteine desulfurase: iscS (NWV12_16445).

## Modules complete in this genome
- Thiamine biosynthesis, prokaryotes, AIR (+ DXP/tyrosine) => TMP/TPP (M00127)
- Thiamine salvage pathway, HMP/HET => TMP (M00899)
